One subsystem of AAA028I14 (celawson87/reverseEcology), a genome-scale metabolic model of an organism or community that the file does not name: 4 reactions and 4 genes.
The model file names no subsystems; reactions are grouped by the subsystem or pathway that their identifiers have in BiGG, VMH, KEGG or MetaCyc, so a group may be only a fragment of its pathway.

- UDP-N-acetylglucosamine <=> UDP-N-acetyl-D-galactosamine in the cytosol. UDP-N-acetyl-D-glucosamine 4-epimerase (EC 5.1.3.2, 5.1.3.7), encoded by AAA028I14_CDS_853.
- H2O + N-Acetyl-D-glucosamine 6-phosphate <=> Acetate + D-Glucosamine phosphate in the cytosol. N-Acetyl-D-glucosamine-6-phosphate amidohydrolase (EC 3.5.1.25), encoded by AAA028I14_CDS_1522.
- H2O + D-Glucosamine phosphate => NH3 + D-fructose-6-phosphate in the cytosol. D-Glucosamine-6-phosphate ketol-isomerase(deaminating) (EC 3.5.99.6), encoded by AAA028I14_CDS_1523.
- CDP-glucose => H2O + CDP-4-dehydro-6-deoxy-D-glucose in the cytosol. CDPglucose 4,6-hydro-lyase (EC 4.2.1.45), encoded by AAA028I14_CDS_949.

Genes: AAA028I14_CDS_853, AAA028I14_CDS_1523, AAA028I14_CDS_1522, AAA028I14_CDS_949

Subsystem: Amino sugar and nucleotide sugar metabolism